One subsystem of Path2Models BMID000000141953, a genome-scale metabolic model of Campylobacter jejuni subsp. jejuni serotype O:6 (strain 81116 / NCTC 11828): 4 reactions and 6 genes.
The model assigns no subsystems; reactions are grouped by the KEGG pathway of their KEGG reaction, so a group may be only a fragment of its pathway. Arrows are two-way because the pipeline did not curate directions.

reaction | equation | compartment | EC | gene rule | PMID
acetyl-CoA:phosphate acetyltransferase | CoA + acetyl phosphate(2-) <=> acetyl-CoA(4-) + phosphate | intracellular | 2.3.1.8 | C8J_0656 | -
(5-L-glutamyl)-peptide:taurine 5-glutamyltransferase | taurine + (5-L-Glutamyl)-peptide <=> a peptide + 5-Glutamyl-taurine | intracellular | 2.3.2.2 | C8J_0033 | -
ATP:acetate phosphotransferase | acetyl phosphate(2-) + ADP <=> acetate + ATP | intracellular | 2.7.2.1, 2.7.2.15 | C8J_0657 | -
L-glutamate:NAD+ oxidoreductase (deaminating) | H2O + NAD(+) + L-glutamate <=> H(+) + NADH(2-) + NH4(+) + 2-oxoglutarate | intracellular | 1.4.1.2, 1.4.1.3, 1.4.1.4 | C8J_0007 or C8J_0008 or C8J_0713 | -

Genes: C8J_0656, C8J_0033, C8J_0657, C8J_0007, C8J_0008, C8J_0713

Subsystem: Taurine and hypotaurine metabolism